Pathway: Biosynthesis of cofactors - Microbacterium hominis
KEGG pathway mhos01240
Organism: Microbacterium hominis (Prokaryotes > Bacteria > Actinomycetota > Microbacterium)
The steps and any description are KEGG's general ones. This genome's genes are matched to them by orthology.
Only part of this genome's gene assignments is listed here.
Class: Pathway map

Riboflavin biosynthesis, plants and bacteria, GTP => riboflavin/FMN/FAD (module M00125, complete in this genome):
Step 1: GTP => 2,5-Diamino-6-(5-phospho-D-ribosylamino)pyrimidin-4(3H)-one. GTP + 4 H2O <=> Formate + 2,5-Diamino-6-(5-phospho-D-ribosylamino)pyrimidin-4(3H)-one + 2 Orthophosphate (R00425, EC 3.5.4.25). Catalysed by GTP cyclohydrolase II: CXR34_02740.
Step 2: 2,5-Diamino-6-(5-phospho-D-ribosylamino)pyrimidin-4(3H)-one => 5-Amino-6-(5'-phosphoribosylamino)uracil. 2,5-Diamino-6-(5-phospho-D-ribosylamino)pyrimidin-4(3H)-one + H2O <=> 5-Amino-6-(5'-phosphoribosylamino)uracil + Ammonia (R03459, EC 3.5.4.26). Catalysed by diaminohydroxyphosphoribosylaminopyrimidine deaminase / 5-amino-6-(5-phosphoribosylamino)uracil reductase: ribD (CXR34_14100).
Step 3: 5-Amino-6-(5'-phosphoribosylamino)uracil => 5-Amino-6-(5'-phospho-D-ribitylamino)uracil. 5-Amino-6-(5'-phospho-D-ribitylamino)uracil + NADP+ <=> 5-Amino-6-(5'-phosphoribosylamino)uracil + NADPH + H+ (R03458, EC 1.1.1.193). Catalysed by diaminohydroxyphosphoribosylaminopyrimidine deaminase / 5-amino-6-(5-phosphoribosylamino)uracil reductase: ribD.
Step 4: 5-Amino-6-(5'-phospho-D-ribitylamino)uracil => 5-Amino-6-(1-D-ribitylamino)uracil. Reaction R07280.
Step 5: New starting compound: D-Ribulose 5-phosphate => L-3,4-Dihydroxybutan-2-one 4-phosphate. Reaction R07281.
Step 6: 5-Amino-6-(1-D-ribitylamino)uracil + L-3,4-Dihydroxybutan-2-one 4-phosphate => 6,7-Dimethyl-8-(D-ribityl)lumazine. Reaction R04457.
Step 7: 6,7-Dimethyl-8-(D-ribityl)lumazine => Riboflavin. Reaction R00066.
Step 8: Riboflavin => FMN. ATP + Riboflavin <=> ADP + FMN (R00549, EC 2.7.1.26). Catalysed by riboflavin kinase / FMN adenylyltransferase: CXR34_12800.
Step 9: FMN => FAD. ATP + FMN <=> Diphosphate + FAD (R00161, EC 2.7.7.2). Catalysed by riboflavin kinase / FMN adenylyltransferase: CXR34_12800.

Lipoic acid biosynthesis, plants and bacteria, octanoyl-ACP => dihydrolipoyl-E2/H (module M00881, complete in this genome):
Step 1: Octanoyl-[acp] => [Lipoyl-carrier protein E2]-N6-octanoyl-L-lysine. Reaction R12427.
Step 2: [Lipoyl-carrier protein E2]-N6-octanoyl-L-lysine => Enzyme N6-(dihydrolipoyl)lysine. [Lipoyl-carrier protein E2]-N6-octanoyl-L-lysine + [Fe-S] cluster scaffold protein carrying a [4Fe-4S]2+ cluster + 2 S-Adenosyl-L-methionine + 2 Reduced [2Fe-2S] ferredoxin + 8 H+ <=> Enzyme N6-(dihydrolipoyl)lysine + [Fe-S] cluster scaffold protein + 2 Hydrogen sulfide + 4 Fe2+ + 2 L-Methionine + 2 5'-Deoxyadenosine + 2 Oxidized [2Fe-2S] ferredoxin (R12423, EC 2.8.1.8). Catalysed by lipoyl synthase: lipA (CXR34_09470).
Step 3: From the substrate of step 1: Octanoyl-[acp] => [Glycine cleavage system H]-N6-octanoyl-L-lysine. Reaction R12428.
Step 4: [Glycine cleavage system H]-N6-octanoyl-L-lysine => Dihydrolipoylprotein. [Glycine cleavage system H]-N6-octanoyl-L-lysine + [Fe-S] cluster scaffold protein carrying a [4Fe-4S]2+ cluster + 2 S-Adenosyl-L-methionine + 2 Reduced [2Fe-2S] ferredoxin + 8 H+ <=> Dihydrolipoylprotein + [Fe-S] cluster scaffold protein + 2 Hydrogen sulfide + 4 Fe2+ + 2 L-Methionine + 2 5'-Deoxyadenosine + 2 Oxidized [2Fe-2S] ferredoxin (R12424, EC 2.8.1.8). Catalysed by lipoyl synthase: lipA.

Thiamine biosynthesis, archaea, AIR (+ NAD+) => TMP/TPP (module M00896, partly present):
Step 1: Glycine + NAD+ => ADP-5-ethyl-4-methylthiazole-2-carboxylate. Reaction R12026.
Step 2: ADP-5-ethyl-4-methylthiazole-2-carboxylate => 2-(2-Carboxy-4-methylthiazol-5-yl)ethyl phosphate. Reaction R10711.
Step 3: New starting compound: Aminoimidazole ribotide => 4-Amino-2-methyl-5-(phosphooxymethyl)pyrimidine. Reaction R03472.
Step 4: 4-Amino-2-methyl-5-(phosphooxymethyl)pyrimidine => 4-Amino-5-hydroxymethyl-2-methylpyrimidine diphosphate. ATP + 4-Amino-2-methyl-5-(phosphooxymethyl)pyrimidine <=> ADP + 4-Amino-5-hydroxymethyl-2-methylpyrimidine diphosphate (R04509, EC 2.7.4.7). Catalysed by hydroxymethylpyrimidine/phosphomethylpyrimidine kinase: thiD (CXR34_05170).
Step 5: 4-Amino-5-hydroxymethyl-2-methylpyrimidine diphosphate + 2-(2-Carboxy-4-methylthiazol-5-yl)ethyl phosphate => Thiamin monophosphate. 4-Amino-5-hydroxymethyl-2-methylpyrimidine diphosphate + 2-(2-Carboxy-4-methylthiazol-5-yl)ethyl phosphate <=> Thiamin monophosphate + Diphosphate + CO2 (R10712, EC 2.5.1.3). Catalysed by thiamine-phosphate pyrophosphorylase: thiE (CXR34_05175).
Step 6: Thiamin monophosphate => Thiamin diphosphate. ATP + Thiamin monophosphate <=> ADP + Thiamin diphosphate (R00617, EC 2.7.4.16). Catalysed by thiamine-monophosphate kinase: thiL (CXR34_09405).

Further reactions:
- Isochorismate => 2-Succinyl-5-enolpyruvyl-6-hydroxy-3-cyclohexene-1-carboxylate. Isochorismate + 2-Oxoglutarate <=> 2-Succinyl-5-enolpyruvyl-6-hydroxy-3-cyclohexene-1-carboxylate + CO2 (R08165, EC 2.2.1.9). Catalysed by 2-succinyl-5-enolpyruvyl-6-hydroxy-3-cyclohexene-1-carboxylate synthase: menD (CXR34_03975).
- (1R,6R)-6-Hydroxy-2-succinylcyclohexa-2,4-diene-1-carboxylate => 2-Succinylbenzoate. 2-Succinylbenzoate + H2O <=> (1R,6R)-6-Hydroxy-2-succinylcyclohexa-2,4-diene-1-carboxylate (R04031, EC 4.2.1.113). Catalysed by o-succinylbenzoate synthase: menC (CXR34_02140).
- (S)-4-Amino-5-oxopentanoate => 5-Aminolevulinate. 5-Aminolevulinate <=> (S)-4-Amino-5-oxopentanoate (R02272, EC 5.4.3.8). Catalysed by glutamate-1-semialdehyde 2,1-aminomutase: hemL (CXR34_06760).
- Malonyl-[acp] methyl ester => 3-Ketoglutaryl-[acp] methyl ester. Malonyl-[acp] methyl ester + Malonyl-[acyl-carrier protein] <=> 3-Ketoglutaryl-[acp] methyl ester + CO2 + Acyl-carrier protein (R10115, EC 2.3.1.179). Catalysed by 3-oxoacyl-[acyl-carrier-protein] synthase II: CXR34_10240.
- 3-Ketoglutaryl-[acp] methyl ester => 3-Hydroxyglutaryl-[acp] methyl ester. 3-Ketoglutaryl-[acp] methyl ester + NADPH + H+ <=> 3-Hydroxyglutaryl-[acp] methyl ester + NADP+ (R10116, EC 1.1.1.100). Catalysed by 3-oxoacyl-[acyl-carrier protein] reductase: CXR34_11330, CXR34_15855.
- Glutaryl-[acp] methyl ester => 3-Ketopimeloyl-[acp] methyl ester. Glutaryl-[acp] methyl ester + Malonyl-[acyl-carrier protein] <=> 3-Ketopimeloyl-[acp] methyl ester + CO2 + Acyl-carrier protein (R10119, EC 2.3.1.179). Catalysed by 3-oxoacyl-[acyl-carrier-protein] synthase II: CXR34_10240.
- 3-Ketopimeloyl-[acp] methyl ester => 3-Hydroxypimeloyl-[acp] methyl ester. 3-Ketopimeloyl-[acp] methyl ester + NADPH + H+ <=> 3-Hydroxypimeloyl-[acp] methyl ester + NADP+ (R10120, EC 1.1.1.100). Catalysed by 3-oxoacyl-[acyl-carrier protein] reductase: CXR34_11330, CXR34_15855.
- Demethylmenaquinol => Menaquinol. Demethylmenaquinol + S-Adenosyl-L-methionine <=> Menaquinol + S-Adenosyl-L-homocysteine (R09736, EC 2.1.1.163). Catalysed by demethylmenaquinone methyltransferase / 2-methoxy-6-polyprenyl-1,4-benzoquinol methylase: CXR34_03995.
- 2-Methoxy-6-all-trans-polyprenyl-1,4-benzoquinol => 5-Methoxy-2-methyl-3-(all-trans-polyprenyl)benzene-1,4-diol. S-Adenosyl-L-methionine + 2-Methoxy-6-all-trans-polyprenyl-1,4-benzoquinol <=> S-Adenosyl-L-homocysteine + 5-Methoxy-2-methyl-3-(all-trans-polyprenyl)benzene-1,4-diol (R09737, EC 2.1.1.201). Catalysed by demethylmenaquinone methyltransferase / 2-methoxy-6-polyprenyl-1,4-benzoquinol methylase: CXR34_03995.
- D-Fructose 6-phosphate => D-Mannose 6-phosphate. D-Mannose 6-phosphate <=> D-Fructose 6-phosphate (R00772, EC 5.3.1.8). Catalysed by mannose-6-phosphate isomerase: CXR34_03270, manA (CXR34_13700).
- 7,8-Dihydroneopterin => 6-(Hydroxymethyl)-7,8-dihydropterin. 7,8-Dihydroneopterin <=> Glycolaldehyde + 6-(Hydroxymethyl)-7,8-dihydropterin (R03504, EC 4.1.2.25). Catalysed by 7,8-dihydroneopterin aldolase/epimerase/oxygenase: folB (CXR34_16050).
- 6-(Hydroxymethyl)-7,8-dihydropterin => Dihydropteroate. 6-(Hydroxymethyl)-7,8-dihydropterin + 4-Aminobenzoate <=> Dihydropteroate + H2O (R03066, EC 2.5.1.15). Catalysed by dihydropteroate synthase: folP (CXR34_16055).
- 6-Hydroxymethyl-7,8-dihydropterin diphosphate => Dihydropteroate. 6-Hydroxymethyl-7,8-dihydropterin diphosphate + 4-Aminobenzoate <=> Diphosphate + Dihydropteroate (R03067, EC 2.5.1.15). Catalysed by dihydropteroate synthase: folP.
- D-Glucose 1-phosphate => UDP-glucose. UTP + D-Glucose 1-phosphate <=> Diphosphate + UDP-glucose (R00289, EC 2.7.7.9). Catalysed by UTP--glucose-1-phosphate uridylyltransferase: galU (CXR34_06260), CXR34_14895.
- UDP-glucose => UDP-glucuronate. UDP-glucose + H2O + 2 NAD+ <=> UDP-glucuronate + 2 NADH + 2 H+ (R00286, EC 1.1.1.22). Catalysed by UDPglucose 6-dehydrogenase: CXR34_14970.
- 2-Oxo-3-hydroxy-4-phosphobutanoate <=> O-Phospho-4-hydroxy-L-threonine. O-Phospho-4-hydroxy-L-threonine + 2-Oxoglutarate <=> 2-Oxo-3-hydroxy-4-phosphobutanoate + L-Glutamate (R05085, EC 2.6.1.52). Catalysed by phosphoserine aminotransferase: CXR34_05835.
- D-4'-Phosphopantothenate => (R)-4'-Phosphopantothenoyl-L-cysteine. CTP + D-4'-Phosphopantothenate + L-Cysteine <=> CMP + Diphosphate + (R)-4'-Phosphopantothenoyl-L-cysteine (R04231, EC 6.3.2.5). Catalysed by phosphopantothenoylcysteine decarboxylase / phosphopantothenate---cysteine ligase: coaBC (CXR34_03485).
- (R)-4'-Phosphopantothenoyl-L-cysteine => Pantetheine 4'-phosphate. (R)-4'-Phosphopantothenoyl-L-cysteine <=> Pantetheine 4'-phosphate + CO2 (R03269, EC 4.1.1.36). Catalysed by phosphopantothenoylcysteine decarboxylase / phosphopantothenate---cysteine ligase: coaBC.
- L-Glutamine => Carbamoyl phosphate. 2 ATP + L-Glutamine + HCO3- + H2O <=> 2 ADP + Orthophosphate + L-Glutamate + Carbamoyl phosphate (R00575, EC 6.3.5.5). Catalysed by carbamoyl-phosphate synthase large subunit: carB (CXR34_10935); carbamoyl-phosphate synthase small subunit: CXR34_10930.
- Orotidine 5'-phosphate => UMP. Orotidine 5'-phosphate <=> UMP + CO2 (R00965, EC 4.1.1.23). Catalysed by orotidine-5'-phosphate decarboxylase: pyrF (CXR34_10940).
- L-Aspartate => Iminoaspartate. L-Aspartate + Oxygen <=> Iminoaspartate + Hydrogen peroxide (R00481, EC 1.4.3.16). Catalysed by L-aspartate oxidase: nadB (CXR34_07325).
- L-Valine <=> 3-Methyl-2-oxobutanoic acid. L-Valine + 2-Oxoglutarate <=> 3-Methyl-2-oxobutanoic acid + L-Glutamate (R01214, EC 2.6.1.42). Catalysed by branched-chain amino acid aminotransferase: CXR34_09250.
- (8S)-3',8-Cyclo-7,8-dihydroguanosine 5'-triphosphate => Precursor Z. (8S)-3',8-Cyclo-7,8-dihydroguanosine 5'-triphosphate + H2O <=> Precursor Z + Diphosphate (R11372, EC 4.6.1.17). Catalysed by cyclic pyranopterin monophosphate synthase: moaC (CXR34_04865).
- Tetrahydrofolate => 5,10-Methylenetetrahydrofolate. 5,10-Methylenetetrahydrofolate + Glycine + H2O <=> Tetrahydrofolate + L-Serine (R00945, EC 2.1.2.1). Catalysed by glycine hydroxymethyltransferase: CXR34_14430.
- GTP => 7,8-Dihydroneopterin 3'-triphosphate. GTP + H2O <=> 7,8-Dihydroneopterin 3'-triphosphate + Formate (R00424, EC 3.5.4.16). Catalysed by GTP cyclohydrolase IA: CXR34_16060.
- 4-Methyl-5-(2-phosphooxyethyl)thiazole + 4-Amino-5-hydroxymethyl-2-methylpyrimidine diphosphate => Thiamin monophosphate. 4-Amino-5-hydroxymethyl-2-methylpyrimidine diphosphate + 4-Methyl-5-(2-phosphooxyethyl)thiazole <=> Diphosphate + Thiamin monophosphate (R03223, EC 2.5.1.3). Catalysed by thiamine-phosphate pyrophosphorylase: thiE.
- 4-Amino-5-hydroxymethyl-2-methylpyrimidine => 4-Amino-2-methyl-5-(phosphooxymethyl)pyrimidine. ATP + 4-Amino-5-hydroxymethyl-2-methylpyrimidine <=> ADP + 4-Amino-2-methyl-5-(phosphooxymethyl)pyrimidine (R03471, EC 2.7.1.49). Catalysed by hydroxymethylpyrimidine/phosphomethylpyrimidine kinase: thiD.
- 5-(2-Hydroxyethyl)-4-methylthiazole => 4-Methyl-5-(2-phosphooxyethyl)thiazole. ATP + 5-(2-Hydroxyethyl)-4-methylthiazole <=> ADP + 4-Methyl-5-(2-phosphooxyethyl)thiazole (R04448, EC 2.7.1.50). Catalysed by hydroxyethylthiazole kinase: CXR34_05180.
- Enzyme N6-(dihydrolipoyl)lysine <=> Enzyme N6-(lipoyl)lysine. Enzyme N6-(dihydrolipoyl)lysine + NAD+ <=> Enzyme N6-(lipoyl)lysine + NADH + H+ (R07618, EC 1.8.1.4). Catalysed by dihydrolipoyl dehydrogenase: lpdA (CXR34_10440), lpdA (CXR34_11890).
- Pyridoxal <=> Pyridoxal phosphate. ATP + Pyridoxal <=> ADP + Pyridoxal phosphate (R00174, EC 2.7.1.35). Catalysed by pyridoxine kinase: CXR34_10710.
- Nicotinate => Nicotinate D-ribonucleotide. Nicotinate D-ribonucleotide + Diphosphate + ADP + Orthophosphate <=> Nicotinate + 5-Phospho-alpha-D-ribose 1-diphosphate + ATP + H2O + H+ (R01724, EC 6.3.4.21). Catalysed by nicotinate phosphoribosyltransferase: CXR34_07700.
- Pyridoxine <=> Pyridoxine phosphate. ATP + Pyridoxine <=> ADP + Pyridoxine phosphate (R01909, EC 2.7.1.35). Catalysed by pyridoxine kinase: CXR34_10710.
- Octanoic acid => [Lipoyl-carrier protein E2]-N6-octanoyl-L-lysine. ATP + Octanoic acid + Lipoyl-carrier protein E2 <=> [Lipoyl-carrier protein E2]-N6-octanoyl-L-lysine + AMP + Diphosphate (R12429, EC 6.3.1.20). Catalysed by lipoate---protein ligase: CXR34_03000.

Other genes on the map:
- folK (CXR34_16045): 2-amino-4-hydroxy-6-hydroxymethyldihydropteridine diphosphokinase [K00950; EC 2.7.6.3]

Modules complete in this genome:
- Riboflavin biosynthesis, plants and bacteria, GTP => riboflavin/FMN/FAD (M00125)
- Coenzyme A biosynthesis, pantothenate => CoA (M00120)
- Lipoic acid biosynthesis, plants and bacteria, octanoyl-ACP => dihydrolipoyl-E2/H (M00881)
